# Cardiolipin Biosynthesis CL(18:1(9Z)/18:2(9Z,12Z)/18:3(6Z,9Z,12Z)/20:1(13Z)) (SMP0081629, PW082645)

Organism: Arabidopsis thaliana
Category: Metabolic

## Reactions and transport
1. NADH + Dihydroxyacetone phosphate + Hydrogen Ion => NAD + Glycerol 3-phosphate; catalysed by Glycerol-3-phosphate dehydrogenase [NAD(+)], chloroplastic (DHAPRD)
2. Oleoyl-CoA + Glycerol 3-phosphate => Coenzyme A + LPA(18:1(9Z)/0:0); catalysed by glycerol-3-phosphate acyltransferase 1 (GPAT1)
3. Linoleoyl-CoA + LPA(18:1(9Z)/0:0) => Coenzyme A + PA(18:1(9Z)/18:2(9Z,12Z)); catalysed by 1-acyl-sn-glycerol-3-phosphate acyltransferase 3 (LPAT3)
4. Transport: PA(18:1(9Z)/18:2(9Z,12Z)) [Mitochondrial Outer Membrane] => PA(18:1(9Z)/18:2(9Z,12Z)) [Mitochondrial Inner Membrane]
5. Cytidine triphosphate + PA(18:1(9Z)/18:2(9Z,12Z)) => CDP-DG(18:1(9Z)/18:2(9Z,12Z)) + Pyrophosphate; catalysed by Phosphatidate cytidylyltransferase 1 (CDS1); EC 2.7.7.41
6. CDP-DG(18:1(9Z)/18:2(9Z,12Z)) + Glycerol 3-phosphate => Cytidine monophosphate + PGP(18:1(9Z)/18:2(9Z,12Z)); catalysed by CDP-diacylglycerol--glycerol-3-phosphate 3-phosphatidyltransferase 1, chloroplastic (PGP1); EC 2.7.8.5
7. Water + PGP(18:1(9Z)/18:2(9Z,12Z)) => PG(18:1(9Z)/18:2(9Z,12Z)) + Phosphate; catalysed by Putative dual specificity protein phosphatase DSP8 (AT2G35680)
8. PG(18:1(9Z)/18:2(9Z,12Z)) + CDP-DG(18:3(6Z,9Z,12Z)/20:1(13Z)) => Cytidine monophosphate + CL(18:1(9Z)/18:2(9Z,12Z)/18:3(6Z,9Z,12Z)/20:1(13Z)); catalysed by Cardiolipin synthase (CMP-forming), mitochondrial (CLS)

## Linked pathways
Glycolysis via Dihydroxyacetone phosphate

## Proteins
Cardiolipin synthase (CMP-forming), mitochondrial (CLS, Q93YW7); Phosphatidate cytidylyltransferase 1 (CDS1, O04928); 1-acyl-sn-glycerol-3-phosphate acyltransferase 3 (LPAT3, Q9SYC8); Putative dual specificity protein phosphatase DSP8 (AT2G35680, Q9ZQP1); glycerol-3-phosphate acyltransferase 1 (GPAT1, Q9SHJ5); CDP-diacylglycerol--glycerol-3-phosphate 3-phosphatidyltransferase 1, chloroplastic (PGP1, O80952); Glycerol-3-phosphate dehydrogenase [NAD(+)] 1, chloroplastic (DHAPRD, Q9SCX9)

## Metabolites
CDP-DG(18:1(9Z)/18:2(9Z,12Z)); CDP-DG(18:3(6Z,9Z,12Z)/20:1(13Z)); CL(18:1(9Z)/18:2(9Z,12Z)/18:3(6Z,9Z,12Z)/20:1(13Z)); Coenzyme A; Cytidine monophosphate; Cytidine triphosphate; Dihydroxyacetone phosphate; Glycerol 3-phosphate; Hydrogen Ion; LPA(18:1(9Z)/0:0); Linoleoyl-CoA; NAD; NADH; Oleoyl-CoA; PA(18:1(9Z)/18:2(9Z,12Z)); PG(18:1(9Z)/18:2(9Z,12Z)); PGP(18:1(9Z)/18:2(9Z,12Z)); Phosphate; Pyrophosphate; Water

## Summary
Cardiolipin (CL) is an important component of the inner mitochondrial membrane, and it is essential for the optimal function of numerous enzymes that are involved in mitochondrial energy metabolism (Wikipedia). Cardiolipin biosynthesis occurs mainly in the mitochondria. All membrane-localized enzymes are coloured dark green in the image. First, dihydroxyacetone phosphate (or glycerone phosphate) from glycolysis is used by the chloroplastic enzyme glycerol-3-phosphate dehydrogenase [NAD(+)] to synthesize sn-glycerol 3-phosphate. Second, the mitochondrial enzyme glycerol-3-phosphate acyltransferase esterifies an acyl-group to the sn-1 position of sn-glycerol 3-phosphate to form 1-acyl-sn-glycerol 3-phosphate (lysophosphatidic acid or LPA). Third, the enzyme 1-acyl-sn-glycerol-3-phosphate acyltransferase converts LPA into phosphatidic acid (PA or 1,2-diacyl-sn-glycerol 3-phosphate) by esterifying an acyl-group to the sn-2 position of the glycerol backbone. PA is then transferred to the inner mitochondrial membrane to continue cardiolipin synthesis. Fourth, magnesium-dependent phosphatidate cytidylyltransferase catalyzes the conversion of PA into CDP-diacylglycerol. Fifth, CDP-diacylglycerol--glycerol-3-phosphate 3-phosphatidyltransferase synthesizes phosphatidylglycerophosphate (PGP). Sixth, phosphatidylglycerophosphatase and protein-tyrosine phosphatase dephosphorylates PGP to form phosphatidylglycerol (PG). Last, cardiolipin synthase catalyzes the synthesis of cardiolipin by transferring a phosphatidyl group from a second CDP-diacylglycerol to PG. It requires a divalent metal cation cofactor.

## References
PMID 22409430, PMID 22303259